Cardiolipin Biosynthesis CL(10:0/16:1(11Z)/18:1(11Z)/18:1(9Z)) (PW005384)

Organism: Saccharomyces cerevisiae S288C
Source: YMDB

Proteins
Probable 1-acyl-sn-glycerol-3-phosphate acyltransferase (SLC1, YDL052C, P33333); Glycerol-3-phosphate O-acyltransferase 1 (GPT1, YBL011W, P32784); Glycerol-3-phosphate O-acyltransferase 2 (GPT2, YKR067W, P36148); Lysophospholipid acyltransferase (ALE1, YOR175C, Q08548); CDP-diacylglycerol--glycerol-3-phosphate 3-phosphatidyltransferase (PGS1, YCL004W, P25578); Phosphatidate cytidylyltransferase (CDS1, YBR029C, P38221); Cardiolipin synthase (CRD1, YDL142C, Q07560); Lipase 5 (TGL5, YOR081C, Q12043); Lipase 4 (TGL4, YKR089C, P36165); Phosphatidylglycerophosphatase GEP4, mitochondrial (GEP4, YHR100C, P38812); Taz1p (N1NWI7); Cld1p (N1P9W4); Mitochondrial distribution and morphology protein 35 (MDM35, YKL053C-A, O60200); Mitochondrial distribution and morphology protein 10 (MDM10, YAL010C, P18409); Maintenance of mitochondrial morphology protein 1 (MMM1, YLL006W, P41800); Mitochondrial distribution and morphology protein 34 (MDM34, YGL219C, P53083); Phosphatidate cytidylyltransferase, mitochondrial (TAM41, YGR046W, P53230); Protein UPS1, mitochondrial (UPS1, YLR193C, Q05776); Lysophosphatidic acid:oleoyl-CoA acyltransferase 1 (LOA1, YPR139C, Q06508); Mitochondrial distribution and morphology protein 12 (MDM12, YOL009C, Q92328)

Metabolites
Coenzyme A; Glycerol 3-phosphate; Pyrophosphate; LPA(16:0/0:0); Cytidine triphosphate; Palmityl-CoA; Dihydroxyacetone phosphate; Cytidine monophosphate; NADPH; NADP; hexadec-2-enoyl-CoA; palmitoyl-CoA; hydron; water; phosphate; PA(16:0/16:1(9Z)); CL(10:0/16:1(11Z)/18:1(11Z)/18:1(9Z)); 1-MLCL(0:0/16:0/16:0/16:0); 2-MLCL(16:0/16:0/16:0/0:0); CDP-DG(10:0/16:1(11Z)); CDP-DG(18:1(11Z)/18:1(9Z)); PA(10:0/16:1(11Z)); PGP(16:0/16:0); PG(16:0/16:0); Glycerone phosphate

Reactions of these enzymes among the pathway's metabolites
1. PA(10:0/16:1(11Z)) + Hydrogen Ion + Cytidine triphosphate => Pyrophosphate + CDP-DG(10:0/16:1(11Z)); enzyme: Phosphatidate cytidylyltransferase (CDS1), Phosphatidate cytidylyltransferase, mitochondrial (TAM41)
2. CDP-DG(10:0/16:1(11Z)) + Glycerol 3-phosphate => PGP(16:0/16:0) + Hydrogen Ion + Cytidine monophosphate; enzyme: CDP-diacylglycerol--glycerol-3-phosphate 3-phosphatidyltransferase (PGS1)
3. PGP(16:0/16:0) + water => phosphate + PG(16:0/16:0); enzyme: Phosphatidylglycerophosphatase GEP4, mitochondrial (GEP4)
4. PG(16:0/16:0) + CDP-DG(18:1(11Z)/18:1(9Z)) => Cytidine monophosphate + Hydrogen Ion + CL(10:0/16:1(11Z)/18:1(11Z)/18:1(9Z)); enzyme: Cardiolipin synthase (CRD1)
5. CL(10:0/16:1(11Z)/18:1(11Z)/18:1(9Z)) => 1-MLCL(0:0/16:0/16:0/16:0); enzyme: Cld1p (N1P9W4)
6. 2-MLCL(16:0/16:0/16:0/0:0) => CL(10:0/16:1(11Z)/18:1(11Z)/18:1(9Z)); enzyme: Taz1p (N1NWI7)